Organism: Saccharomyces cerevisiae
Category: Metabolite Pathway / Metabolic

Description
The biosynthesis of cardiolipin (CL) begins in the endoplasmic reticulum. Glycerone phosphate interacts with an NADPH resulting in the release of NADP and glycerol 3-phosphate. Glycerol 3-phosphate reacts with glycerol-3-phosphate O-acyltransferase resulting in the release of 1-acyl-sn-glycerol 3-phosphate (lysophosphatidic acid or LysoPA). The resulting compound reacts with an acyl-CoA via lysophosphatidate acyltransferase, resulting in the release of a phosphatidic acid (PA or 1,2-diacyl-sn-glycerol 3-phosphate). Phosphatidic acid is transported to the mitochondrial outer membrane. Once in, it gets transported into the mitochondrial inner membrane. The phosphatidic acid reacts with cytidine triphosphate through a phosphatidate cytidyltransferase resulting in the release of a CDP-diacylglycerol (CDP-DG). The resulting compound reacts with a glycerol 3-phosphate through a CDP-diacylglycerol-glycerol-3-phosphate 3-phosphatidyltransferase resulting in the release of cytidine monophosphate and phosphatidylglycerophosphate (PGP). PGP reacts with phosphatidylglycerophosphatase GEP4 resulting in the release of phosphatidylglycerol (PG). PG reacts with a CDP-DG through a cardiolipin synthase resulting in the release of CL and cytidine monophosphate. Cardiolipin remodelling begins with the removal of an acyl chain to form 1-monolysocardiolipin (1-MLCL) via the lipase Cld1p. This is followed by the enzyme Taz1p transferring an acyl chain from a phospholipid (e.g. phosphatidylcholine) to reform cardiolipin.

Reactions and transport
1. Hydrogen Ion + Glycerone phosphate + NADPH => NADP + Glycerol 3-phosphate
2. (2E)-Hexadecenoyl-CoA + Glycerol 3-phosphate => Coenzyme A + 1-palmitoylglycerol 3-phosphate; enzyme: Glycerol-3-phosphate O-acyltransferase (GPT2, SCT1)
3. Palmityl-CoA + 1-palmitoylglycerol 3-phosphate => Coenzyme A + PA(15:1(11Z)/15:1(11Z)); enzyme: oleoyl-CoA: lysophosphatidate acyltransferase (LOA1, ALE1, TGL4, SLC1, TGL5)
4. Transport: PA(15:1(11Z)/15:1(11Z)) [Mitochondrial Outer Membrane] => PA(15:1(11Z)/15:1(11Z)) [Inner Membrane]; transporter: Ups1/Mdm35p heterodimer (UPS1, MDM35)
5. Transport: PA(15:1(11Z)/15:1(11Z)) [Endoplasmic Reticulum] => PA(15:1(11Z)/15:1(11Z)) [Mitochondrial Outer Membrane]; transporter: ERMES COMPLEX (MMM1, MDM12, MDM10, MDM34)
6. Cytidine triphosphate + PA(15:1(11Z)/15:1(11Z)) + Hydrogen Ion => CDP-DG(15:1(11Z)/15:1(11Z)) + Pyrophosphate; enzyme: Phosphatidate cytidylyltransferase (CDS1, TAM41); EC 2.7.7.41
7. CDP-DG(15:1(11Z)/15:1(11Z)) + Glycerol 3-phosphate => Cytidine monophosphate + Hydrogen Ion + PGP(15:1(11Z)/15:1(11Z)); enzyme: CDP-diacylglycerol--glycerol-3-phosphate 3-phosphatidyltransferase (PGS1); EC 2.7.8.5
8. Water + PGP(15:1(11Z)/15:1(11Z)) => PG(15:1(11Z)/15:1(11Z)) + Phosphate; enzyme: Phosphatidylglycerophosphatase GEP4, mitochondrial (GEP4); EC 3.1.3.27
9. PG(15:1(11Z)/15:1(11Z)) + CDP-DG(16:1(11Z)/26:1(9Z)) => Cytidine monophosphate + Hydrogen Ion + CL(15:1(11Z)/15:1(11Z)/16:1(11Z)/26:1(9Z)); enzyme: Cardiolipin synthase (CMP-forming) (CRD1); EC 2.7.8.41
10. CL(15:1(11Z)/15:1(11Z)/16:1(11Z)/26:1(9Z)) => CL(15:1(11Z)/15:1(11Z)/16:1(11Z)/26:1(9Z)) (the change is not specified)
11. CL(15:1(11Z)/15:1(11Z)/16:1(11Z)/26:1(9Z)) => 1-MLCL(0:0/16:0/16:0/16:0); enzyme: lipase Cldp1 (CENPK1137D_3078)
12. 1-MLCL(0:0/16:0/16:0/16:0) => 2-MLCL(16:0/16:0/16:0/0:0)
13. 2-MLCL(16:0/16:0/16:0/0:0) => 2-MLCL(16:0/16:0/16:0/0:0) (the change is not specified)
14. 2-MLCL(16:0/16:0/16:0/0:0) => CL(15:1(11Z)/15:1(11Z)/16:1(11Z)/26:1(9Z)); enzyme: transacylase Taz1p (CENPK1137D_1833)

Proteins
Glycerol-3-phosphate O-acyltransferase 2 (GPT2, P36148); Glycerol-3-phosphate O-acyltransferase 1 (SCT1, P32784); acyl-CoA:lyso-phospholipid acyltransferase (ALE1, Q08548); Probable 1-acyl-sn-glycerol-3-phosphate acyltransferase (SLC1, P33333); Lipase 4 (TGL4, P36165); Lysophosphatidic acid:oleoyl-CoA acyltransferase 1 (LOA1, Q06508); Lipase 5 (TGL5, Q12043); CDP-diacylglycerol--glycerol-3-phosphate 3-phosphatidyltransferase (PGS1, P25578); Phosphatidate cytidylyltransferase, mitochondrial (TAM41, P53230); Phosphatidylglycerophosphatase GEP4, mitochondrial (GEP4, P38812); Protein UPS1, mitochondrial (UPS1, Q05776); Mitochondrial distribution and morphology protein 34 (MDM34, P53083); Phosphatidate cytidylyltransferase (CDS1, P38221); Mitochondrial distribution and morphology protein 35 (MDM35, O60200); Maintenance of mitochondrial morphology protein 1 (MMM1, P41800); Mitochondrial distribution and morphology protein 10 (MDM10, P18409); Mitochondrial distribution and morphology protein 12 (MDM12, Q92328); Cardiolipin synthase (CMP-forming) (CRD1, Q07560); lipase Cldp1 (CENPK1137D_3078, N1P9W4); transacylase Taz1p (CENPK1137D_1833, N1NWI7)

Metabolites
(2E)-Hexadecenoyl-CoA; 1-MLCL(0:0/16:0/16:0/16:0); 1-palmitoylglycerol 3-phosphate; 2-MLCL(16:0/16:0/16:0/0:0); CDP-DG(15:1(11Z)/15:1(11Z)); CDP-DG(16:1(11Z)/26:1(9Z)); CL(15:1(11Z)/15:1(11Z)/16:1(11Z)/26:1(9Z)); Coenzyme A; Cytidine monophosphate; Cytidine triphosphate; Glycerol 3-phosphate; Glycerone phosphate; Hydrogen Ion; NADP; NADPH; PA(15:1(11Z)/15:1(11Z)); PG(15:1(11Z)/15:1(11Z)); PGP(15:1(11Z)/15:1(11Z)); Palmityl-CoA; Phosphate; Pyrophosphate; Water

References
PMID 8196651, PMID 7961476, PMID 15210723, PMID 7476212, PMID 8789261, PMID 9169874, PMID 11544256, PMID 8196765, PMID 24374639, PMID 7608137, PMID 1332308, PMID 8972579, PMID 8203164

Pathway: Cardiolipin Biosynthesis CL(15:1(11Z)/15:1(11Z)/16:1(11Z)/26:1(9Z)) (SMP0010998, PW011856)